KBase model GCF_000006865.1: Glyoxylate and dicarboxylate metabolism
Organism: Lactococcus lactis subsp. lactis Il1403
3 reactions and 2 genes.
The model file names no subsystems; reactions are grouped by the subsystem or pathway that their identifiers have in BiGG, VMH, KEGG or MetaCyc, so a group may be only a fragment of its pathway.

1. (R)-Glycerate:NAD+ oxidoreductase, EC 1.1.1.60
   NAD + Glycerate ⇌ NADH + H+ + Tartronate semialdehyde  (cytosol)
   Genes: L81616
   KEGG R01745

2. (R)-Glycerate:NADP+ oxidoreductase, EC 1.1.1.60
   NADP + Glycerate ⇌ NADPH + H+ + Tartronate semialdehyde  (cytosol)
   Genes: L81616
   KEGG R01747

3. 4-hydroxy-2-oxoglutarate glyoxylate-lyase (pyruvate-forming), EC 4.1.3.16, 4.1.3.42
   4-Hydroxy-2-oxoglutarate ⇌ Pyruvate + Glyoxalate  (cytosol)
   Genes: L0022
   KEGG R00470

Genes: L81616, L0022